# De Novo Triacylglycerol Biosynthesis TG(18:2(9Z,12Z)/18:3(9Z,12Z,15Z)/20:4(8Z,11Z,14Z,17Z)) (SMP0086261, PW087280)

Organism: Caenorhabditis elegans
Category: Metabolic

## Reactions
1. NADH + Dihydroxyacetone phosphate + Hydrogen Ion => NAD + Glycerol 3-phosphate; catalysed by Glycerol-3-phosphate dehydrogenase [NAD(+)], cytoplasmic (gpdh-2)
2. Linoleoyl-CoA + Glycerol 3-phosphate => Coenzyme A + LPA(18:2(9Z,12Z)/0:0); catalysed by Probable glycerol-3-phosphate acyltransferase, mitochondrial (acl-6)
3. Transport: LPA(18:2(9Z,12Z)/0:0) [Mitochondrial Outer Membrane] => LPA(18:2(9Z,12Z)/0:0) [Endoplasmic Reticulum Membrane]
4. alpha-Linolenoyl-CoA + LPA(18:2(9Z,12Z)/0:0) => Coenzyme A + PA(18:2(9Z,12Z)/18:3(9Z,12Z,15Z)); catalysed by Putative 1-acyl-sn-glycerol-3-phosphate acyltransferase acl-1 (acl-1)
5. PA(18:2(9Z,12Z)/18:3(9Z,12Z,15Z)) + Water => DG(18:2(9Z,12Z)/18:3(9Z,12Z,15Z)/0:0) + Phosphate; catalysed by LiPIN (Mammalian lipodystrophy associated) homolog (lpin-1)
6. DG(18:2(9Z,12Z)/18:3(9Z,12Z,15Z)/0:0) + Eicosatetraenoyl-CoA => Coenzyme A + TG(18:2(9Z,12Z)/18:3(9Z,12Z,15Z)/20:4(8Z,11Z,14Z,17Z)); catalysed by O-acyltransferase (mboa-2)

## Linked pathways
Glycolysis via Dihydroxyacetone phosphate

## Proteins
Probable glycerol-3-phosphate dehydrogenase 2 (gpdh-2, P34517); O-acyltransferase (mboa-2, Q9NCE1); LiPIN (Mammalian lipodystrophy associated) homolog (lpin-1, Q9XXT5); Putative 1-acyl-sn-glycerol-3-phosphate acyltransferase acl-1 (acl-1, Q93841); Probable glycerol-3-phosphate acyltransferase, mitochondrial (acl-6, Q22949)

## Metabolites
Coenzyme A; DG(18:2(9Z,12Z)/18:3(9Z,12Z,15Z)/0:0); Dihydroxyacetone phosphate; Eicosatetraenoyl-CoA; Glycerol 3-phosphate; Hydrogen Ion; LPA(18:2(9Z,12Z)/0:0); Linoleoyl-CoA; NAD; NADH; PA(18:2(9Z,12Z)/18:3(9Z,12Z,15Z)); Phosphate; TG(18:2(9Z,12Z)/18:3(9Z,12Z,15Z)/20:4(8Z,11Z,14Z,17Z)); Water; alpha-Linolenoyl-CoA

## Description
A triglyceride (TG, triacylglycerol, TAG, or triacylglyceride) is an ester derived from glycerol and three fatty acids. Triglycerides are the main constituents of body fat in humans and other animals, as well as vegetable fat (Wikipedia). De novo biosynthesis of triglycerides is also known as the phosphatidic acid pathway. All membrane-localized enzymes are coloured dark green in the image. First, dihydroxyacetone phosphate (or glycerone phosphate) from glycolysis is used by the cytoplasmic enzyme glycerol-3-phosphate dehydrogenase [NAD(+)] to synthesize sn-glycerol 3-phosphate. Second, the mitochondrial outer membrane enzyme glycerol-3-phosphate acyltransferase esterifies an acyl-group to the sn-1 position of sn-glycerol 3-phosphate to form 1-acyl-sn-glycerol 3-phosphate (lysophosphatidic acid or LPA). The next three steps are localized to the endoplasmic reticulum membrane. The enzyme 1-acyl-sn-glycerol-3-phosphate acyltransferase converts LPA into phosphatidic acid (1,2-diacyl-sn-glycerol 3-phosphate) by esterifying an acyl-group to the sn-2 position of the glycerol backbone. Next, phosphatidate phosphatase catalyzes the conversion of phosphatidic acid into diacylglycerol. Last, the enzyme diacylglycerol O-acyltransferase synthesizes triacylglycerol from diacylglycerol and a fatty acyl-CoA.

## References
PMID 8944226, PMID 28978773, PMID 26121959